# Purine metabolism - Fusobacterium animalis 4_8
KEGG pathway fus00230
Organism: Fusobacterium animalis 4_8 (Prokaryotes > Bacteria > Fusobacteriota > Fusobacterium)
Projected from a reference pathway through KEGG orthologs, so not all of it need apply to this organism.
Only part of this genome's gene assignments is listed here.
Class: Metabolism > Nucleotide metabolism

[Reactions]
- 5-Phospho-alpha-D-ribose 1-diphosphate + L-Glutamine => 5-Phosphoribosylamine. 5-Phosphoribosylamine + Diphosphate + L-Glutamate <=> L-Glutamine + 5-Phospho-alpha-D-ribose 1-diphosphate + H2O (R01072, EC 2.4.2.14). Catalysed by amidophosphoribosyltransferase: HMPREF0409_00713.
- 5-Phosphoribosylamine => 5'-Phosphoribosylglycinamide. ATP + 5-Phosphoribosylamine + Glycine <=> ADP + Orthophosphate + 5'-Phosphoribosylglycinamide (R04144, EC 6.3.4.13). Catalysed by phosphoribosylamine---glycine ligase: HMPREF0409_00705.
- 5'-Phosphoribosyl-N-formylglycinamide => 2-(Formamido)-N1-(5'-phosphoribosyl)acetamidine. ATP + 5'-Phosphoribosyl-N-formylglycinamide + L-Glutamine + H2O <=> ADP + Orthophosphate + 2-(Formamido)-N1-(5'-phosphoribosyl)acetamidine + L-Glutamate (R04463, EC 6.3.5.3). Catalysed by phosphoribosylformylglycinamidine synthase: HMPREF0409_00716.
- 2-(Formamido)-N1-(5'-phosphoribosyl)acetamidine => Aminoimidazole ribotide. ATP + 2-(Formamido)-N1-(5'-phosphoribosyl)acetamidine <=> ADP + Orthophosphate + Aminoimidazole ribotide (R04208, EC 6.3.3.1). Catalysed by phosphoribosylformylglycinamidine cyclo-ligase: HMPREF0409_00712.
- 5-Carboxyamino-1-(5-phospho-D-ribosyl)imidazole <=> 1-(5-Phospho-D-ribosyl)-5-amino-4-imidazolecarboxylate (R07405, EC 5.4.99.18). Catalysed by 5-(carboxyamino)imidazole ribonucleotide mutase: HMPREF0409_00715.
- Inosine <=> Hypoxanthine. Inosine + Orthophosphate <=> Hypoxanthine + alpha-D-Ribose 1-phosphate (R01863, EC 2.4.2.1). Catalysed by purine-nucleoside phosphorylase: HMPREF0409_01225.
- IMP => N6-(1,2-Dicarboxyethyl)-AMP. GTP + IMP + L-Aspartate <=> GDP + Orthophosphate + N6-(1,2-Dicarboxyethyl)-AMP (R01135, EC 6.3.4.4). Catalysed by adenylosuccinate synthase: HMPREF0409_01435.
- Xanthosine 5'-phosphate => GMP. ATP + Xanthosine 5'-phosphate + Ammonia <=> AMP + Diphosphate + GMP (R01230, EC 6.3.5.2). Catalysed by GMP synthase (glutamine-hydrolysing): HMPREF0409_00108.
- Xanthosine 5'-phosphate => GMP. ATP + Xanthosine 5'-phosphate + L-Glutamine + H2O <=> AMP + Diphosphate + GMP + L-Glutamate (R01231, EC 6.3.5.2). Catalysed by GMP synthase (glutamine-hydrolysing): HMPREF0409_00108.
- Guanosine <=> Guanine. Guanosine + Orthophosphate <=> Guanine + alpha-D-Ribose 1-phosphate (R02147, EC 2.4.2.1). Catalysed by purine-nucleoside phosphorylase: HMPREF0409_01225.
- Hypoxanthine => IMP. IMP + Diphosphate <=> Hypoxanthine + 5-Phospho-alpha-D-ribose 1-diphosphate (R01132, EC 2.4.2.8). Catalysed by hypoxanthine phosphoribosyltransferase: HMPREF0409_01196.
- Adenine <=> Deoxyadenosine. Deoxyadenosine + Orthophosphate <=> Adenine + 2-Deoxy-D-ribose 1-phosphate (R02557, EC 2.4.2.1). Catalysed by purine-nucleoside phosphorylase: HMPREF0409_01225.
- Deoxyinosine <=> Hypoxanthine. Deoxyinosine + Orthophosphate <=> Hypoxanthine + 2-Deoxy-D-ribose 1-phosphate (R02748, EC 2.4.2.1). Catalysed by purine-nucleoside phosphorylase: HMPREF0409_01225.
- Adenosine <=> Adenine. Adenosine + Orthophosphate <=> Adenine + alpha-D-Ribose 1-phosphate (R01561, EC 2.4.2.1). Catalysed by purine-nucleoside phosphorylase: HMPREF0409_01225.
- Xanthine => Xanthosine 5'-phosphate. Xanthosine 5'-phosphate + Diphosphate <=> Xanthine + 5-Phospho-alpha-D-ribose 1-diphosphate (R02142, EC 2.4.2.8). Catalysed by hypoxanthine phosphoribosyltransferase: HMPREF0409_01196.
- Xanthosine <=> Xanthine. Xanthosine + Orthophosphate <=> Xanthine + alpha-D-Ribose 1-phosphate (R02297, EC 2.4.2.1). Catalysed by purine-nucleoside phosphorylase: HMPREF0409_01225.
- ADP => dADP. dADP + Thioredoxin disulfide + H2O <=> Thioredoxin + ADP (R02017, EC 1.17.4.1). Catalysed by ribonucleoside-diphosphate reductase alpha chain: HMPREF0409_02128; ribonucleoside-diphosphate reductase beta chain: HMPREF0409_02127.
- Guanine => GMP. GMP + Diphosphate <=> Guanine + 5-Phospho-alpha-D-ribose 1-diphosphate (R01229, EC 2.4.2.8). Catalysed by hypoxanthine phosphoribosyltransferase: HMPREF0409_01196.
- GDP => dGDP. dGDP + Thioredoxin disulfide + H2O <=> GDP + Thioredoxin (R02019, EC 1.17.4.1). Catalysed by ribonucleoside-diphosphate reductase alpha chain: HMPREF0409_02128; ribonucleoside-diphosphate reductase beta chain: HMPREF0409_02127.
- Deoxyguanosine <=> Guanine. Deoxyguanosine + Orthophosphate <=> Guanine + 2-Deoxy-D-ribose 1-phosphate (R01969, EC 2.4.2.1). Catalysed by purine-nucleoside phosphorylase: HMPREF0409_01225.
- GTP => Guanosine 3'-diphosphate 5'-triphosphate. ATP + GTP <=> AMP + Guanosine 3'-diphosphate 5'-triphosphate (R00429, EC 2.7.6.5). Catalysed by GTP diphosphokinase / guanosine-3',5'-bis(diphosphate) 3'-diphosphatase: HMPREF0409_01619.
- Guanosine 3',5'-bis(diphosphate) <=> GDP. Guanosine 3',5'-bis(diphosphate) + H2O <=> GDP + Diphosphate (R00336, EC 3.1.7.2). Catalysed by GTP diphosphokinase / guanosine-3',5'-bis(diphosphate) 3'-diphosphatase: HMPREF0409_01619.
